Pathway: Steroid degradation - Pseudomonas syringae pv. syringae B728a
KEGG pathway psb00984
Organism: Pseudomonas syringae pv. syringae B728a (Prokaryotes > Bacteria > other Gammaproteobacteria > Pseudomonas)
The steps and any description are KEGG's general ones. This genome's genes are matched to them by orthology.
Class: Metabolism > Xenobiotics biodegradation and metabolism

Reactions
- 3-[(3aS,4S,5R,7aS)-5-Hydroxy-7a-methyl-1-oxooctahydro-1H-inden-4-yl]-3-oxopropanoyl-CoA => Acetyl-CoA + (3aS,4S,5R,7aS)-5-Hydroxy-7a-methyl-1-oxooctahydro-1H-indene-4-carboxyl-CoA. 3-[(3aS,4S,5R,7aS)-5-Hydroxy-7a-methyl-1-oxooctahydro-1H-inden-4-yl]-3-oxopropanoyl-CoA + CoA <=> (3aS,4S,5R,7aS)-5-Hydroxy-7a-methyl-1-oxooctahydro-1H-indene-4-carboxyl-CoA + Acetyl-CoA (R13479, EC 2.3.1.16). Catalysed by acetyl-CoA acyltransferase: Psyr_3289.
- 9-Carboxy-6-methyl-3,7-dioxononanoyl-CoA => Acetyl-CoA + 7-Carboxy-4-methyl-5-oxoheptanoyl-CoA. 9-Carboxy-6-methyl-3,7-dioxononanoyl-CoA + CoA <=> 7-Carboxy-4-methyl-5-oxoheptanoyl-CoA + Acetyl-CoA (R13483, EC 2.3.1.16). Catalysed by acetyl-CoA acyltransferase: Psyr_3289.
- 3,24-Dioxocholest-4-en-26-oyl-CoA => Propanoyl-CoA + 3-Oxochol-4-en-24-oyl-CoA. 3,24-Dioxocholest-4-en-26-oyl-CoA + CoA <=> 3-Oxochol-4-en-24-oyl-CoA + Propanoyl-CoA (R13467, EC 2.3.1.16). Catalysed by acetyl-CoA acyltransferase: Psyr_3289.
- 3,22-Dioxochol-4-en-24-oyl-CoA => Acetyl-CoA + 3-Oxopregnene-20-carboxyl-CoA. 3,22-Dioxochol-4-en-24-oyl-CoA + CoA <=> 3-Oxopregnene-20-carboxyl-CoA + Acetyl-CoA (R13471, EC 2.3.1.16). Catalysed by acetyl-CoA acyltransferase: Psyr_3289.
